One subsystem of RA11 (SystemsBioinformatics/pub-data), a genome-scale metabolic model of Pseudomonas putida KT2440: 3 reactions and 22 genes.

reaction | equation | compartment | EC | gene rule | PMID
cytochrome c oxidase | 4 A-REDUCED-TORY-PROTEIN + oxygen + 4 H+ → 4 Cytochromes-C-Oxidized + 2 H2O | system | 1.9.3.1 | PP_0103 or PP_0104 or PP_0106 | -
NADH dehydrogenase;proton-translocating NADH-quinone oxidoreductase;NADH-ubiquinone oxidoreductase;NADH:ubiquinone oxidoreductase (H+-transporting) | NADH + H+ + UQ ⇌ NAD+ + UQH2 | system | 1.6.5.3 | PP_0095 or PP_1454 or PP_2230 or PP_4119 or PP_4120 or PP_4121 or PP_4122 or PP_4123 or PP_4124 or PP_4125 or PP_4126 or PP_4127 or PP_4128 or PP_4129 or PP_4130 or PP_4131 | -
succinate dehydrogenase;succinate:quinone oxidoreductase;succinate-ubiquinone reductase;succinate dehydrogenase (ubiquinone) | succinate + UQ → fumarate + UQH2 | system | 1.3.5.1 | PP_4190 or PP_4191 or PP_4193 | -

Subsystem: aerobic respiration I (cytochrome c)